One subsystem of Lactobacillus rhamnosus CASL (Tjmoutinho/Lactobacillus), a genome-scale metabolic model of Lacticaseibacillus rhamnosus CASL: 12 reactions and 18 genes.
The model file names no subsystems; reactions are grouped by the subsystem or pathway that their identifiers have in BiGG, VMH, KEGG or MetaCyc, so a group may be only a fragment of its pathway.

1. ATP:alpha-D-glucose-1-phosphate adenylyltransferase, EC 2.7.7.27
   ATP + Glucose-1-phosphate <-> PPi + ADPglucose  (cytosol)
   Genes: (1078018_._5_._peg_._253 or 1078018_._5_._peg_._254) and 1078018_._5_._peg_._255

2. alpha,alpha-Trehalose:orthophosphate beta-D-glucosyltransferase, EC 2.4.1.64
   Phosphate + TRHL <-> D-Glucose + beta-D-Glucose 1-phosphate  (cytosol)
   Genes: 1078018_._5_._peg_._1423

3. Maltose:phosphate 1-beta-D-glucosyltransferase, EC 2.4.1.8
   Phosphate + Maltose <-> D-Glucose + beta-D-Glucose 1-phosphate  (cytosol)
   Genes: 1078018_._5_._peg_._1423

4. alpha,alpha-Trehalose-6-phosphate phosphoglucohydrolase, EC 3.2.1.122, 3.2.1.93
   H2O + Trehalose 6-phosphate <-> D-Glucose + D-glucose-6-phosphate  (cytosol)
   Genes: 1078018_._5_._peg_._1319 or 1078018_._5_._peg_._2357

5. Maltodextrin glucosidase (maltotriose), EC 2.4.1.8, 3.2.1.20
   H2O + Amylotriose <-> D-Glucose + Maltose  (cytosol)
   Genes: 1078018_._5_._peg_._1537 or 1078018_._5_._peg_._1538 or 1078018_._5_._peg_._896

6. alpha,alpha-Trehalose glucohydrolase, EC 3.2.1.28
   H2O + TRHL <-> 2 D-Glucose  (cytosol)
   Genes: 1078018_._5_._peg_._702

7. maltose glucohydrolase, EC 3.2.1.20
   H2O + Maltose -> 2 D-Glucose  (cytosol)
   Genes: (1078018_._5_._peg_._1537 or 1078018_._5_._peg_._1538 or 1078018_._5_._peg_._896) or 1078018_._5_._peg_._1317 or 1078018_._5_._peg_._2656

8. beta-D-Glucose 1-phosphate 1,6-phosphomutase, EC 5.4.2.6
   beta-D-Glucose 1-phosphate <-> beta-D-Glucose 6-phosphate  (cytosol)
   Genes: 1078018_._5_._peg_._1422 or 1078018_._5_._peg_._1422

9. cellobiose glucohydrolase, EC 3.2.1.21
   H2O + CELB -> 2 beta-D-Glucose  (cytosol)
   Genes: 1078018_._5_._peg_._2467

10. 3-phospho-D-glyceroyl-phosphate:alpha-D-glucose-1-phosphate 6-phosphotransferase, EC 2.7.1.106
   H+ + Glucose-1-phosphate + 1,3-Bisphospho-D-glycerate <-> 3-Phosphoglycerate + alpha-D-glucose-1,6-biphosphate  (cytosol)
   Genes: 1078018_._5_._peg_._357

11. Maltose-6'-phosphate 6-phosphoglucohydrolase, EC 3.2.1.122
   H2O + maltose-6-phosphate -> D-Glucose + D-glucose-6-phosphate  (cytosol)
   Genes: 1078018_._5_._peg_._1552 or 1078018_._5_._peg_._1574 or 1078018_._5_._peg_._2251

12. cellobiose glucohydrolase, EC 3.2.1.21, 3.2.1.74
   H2O + CELB -> 2 D-Glucose  (cytosol)
   Genes: 1078018_._5_._peg_._2467

Genes: 1078018_._5_._peg_._1537, 1078018_._5_._peg_._1538, 1078018_._5_._peg_._896, 1078018_._5_._peg_._1317, 1078018_._5_._peg_._2656, 1078018_._5_._peg_._253, 1078018_._5_._peg_._254, 1078018_._5_._peg_._255, 1078018_._5_._peg_._1423, 1078018_._5_._peg_._2467, 1078018_._5_._peg_._357, 1078018_._5_._peg_._1422, 1078018_._5_._peg_._1319, 1078018_._5_._peg_._2357, 1078018_._5_._peg_._1552, 1078018_._5_._peg_._1574, 1078018_._5_._peg_._2251, 1078018_._5_._peg_._702

Subsystem: Starch and sucrose metabolism